beta-Alanine metabolism in Thiobacillus denitrificans ATCC 25259
Subsystem of KBase model GCF_000012745.1, a genome-scale metabolic model of Thiobacillus denitrificans ATCC 25259. It holds 3 reactions and 3 genes.
The model file names no subsystems; reactions are grouped by the subsystem or pathway that their identifiers have in BiGG, VMH, KEGG or MetaCyc, so a group may be only a fragment of its pathway.

1. 3-Hydroxypropionyl-CoA hydro-lyase (rxn02181_c0), EC 4.2.1.116, 4.2.1.17
   3-Hydroxypropanoyl-CoA ⇌ H2O + Acrylyl-CoA  (cytosol)
   Genes: TBD_RS13410

2. L-aspartate 1-carboxy-lyase (beta-alanine-forming) (rxn00346_c0), EC 4.1.1.11, 4.1.1.15
   L-Aspartate + H+ → CO2 + beta-Alanine  (cytosol)
   Genes: TBD_RS10315

3. (R)-Pantoate:beta-alanine ligase (AMP-forming) (rxn01791_c0), EC 6.3.2.1
   ATP + beta-Alanine + Pantoate → PPi + AMP + 2 H+ + PAN  (cytosol)
   Genes: TBD_RS10310